AGORA2 Staphylococcus aureus M0998: Glycolysis/gluconeogenesis
Organism: Staphylococcus aureus M0998
33 reactions and 33 genes.

- H2O + Salicin 6-phosphate => 2-(Hydroxymethyl)phenol + D-Glucose 6-phosphate in the cytosol. 6-phospho-beta-glucosidase (EC 3.2.1.86), encoded by U3W_RS16550. MetaNetX MNXR68225.
- D-Glucose 6-phosphate <=> beta-D-glucose 6-phosphate in the cytosol. alpha-D-Glucose 6-phosphate ketol-isomerase (EC 5.3.1.9), encoded by U3W_RS06425. MetaNetX MNXR69084.
- beta-D-glucose 6-phosphate <=> D-Fructose 6-phosphate in the cytosol. beta-D-Glucose 6-phosphate ketol-isomerase (EC 5.3.1.9), encoded by U3W_RS06425. MetaNetX MNXR82946.
- ATP + D-Fructose 6-phosphate => ADP + D-Fructose 1,6-bisphosphate + H+ in the cytosol. Phosphofructokinase (EC 2.7.1.11), encoded by 1158705.3.1195_22.peg. MetaNetX MNXR102507.
- D-Fructose 1,6-bisphosphate <=> Dihydroxyacetone phosphate + Glyceraldehyde 3-phosphate in the cytosol. Fructose-Bisphosphate Aldolase (EC 4.1.2.13), encoded by 1158705.3.1641_5.peg or 1158705.3.2115_4.peg. Rhea 14732; KEGG R01068; MetaNetX MNXR99459.
- Dihydroxyacetone phosphate <=> Glyceraldehyde 3-phosphate in the cytosol. Triose-Phosphate Isomerase (EC 5.3.1.1), encoded by 1158705.3.294_45.peg. KEGG R01015; MetaNetX MNXR104918.
- Glyceraldehyde 3-phosphate + NAD+ + phosphate <=> 3-Phospho-D-glyceroyl phosphate + H+ + NADH in the cytosol. Glyceraldehyde-3-Phosphate Dehydrogenase (EC 1.2.1.12, 1.2.1.59), no gene assigned. Rhea 10303; KEGG R01061; MetaNetX MNXR100040.
- 3-Phospho-D-glyceroyl phosphate + H2O => 3-Phospho-D-glycerate + H+ + phosphate in the cytosol. Acylphosphatase (EC 3.6.1.7), encoded by U3W_RS08615. KEGG R01515; MetaNetX MNXR95410.
- 3-Phospho-D-glycerate + ATP <=> 3-Phospho-D-glyceroyl phosphate + ADP in the cytosol. Phosphoglycerate Kinase (EC 2.7.2.3), encoded by 1158705.3.293_30.peg. Rhea 14804; KEGG R01512; MetaNetX MNXR102538.
- Glyceraldehyde 3-phosphate + NADP+ + phosphate <=> 3-Phospho-D-glyceroyl phosphate + H+ + NADPH in the cytosol. D-Glyceraldehyde-3-phosphate:NADP+ oxidoreductase(phosphorylating) (EC 1.2.1.13, 1.2.1.59), encoded by 1158705.3.1184_15.peg or 1158705.3.1452_12.peg. MetaNetX MNXR50925.
- D-Glycerate 2-phosphate <=> 3-Phospho-D-glycerate in the cytosol. Phosphoglycerate Mutase (EC 5.4.2.1, 5.4.2.11, 5.4.2.12), encoded by 1158705.3.1929_33.peg or 1158705.3.295_34.peg. Rhea 15904; KEGG R01518; MetaNetX MNXR102547.
- D-Fructose 1,6-bisphosphate + H2O => D-Fructose 6-phosphate + phosphate in the cytosol. Fructose-Bisphosphatase (EC 3.1.3.11), encoded by 1158705.3.2023_9.peg. MetaNetX MNXR99465.
- D-Glucose 6-phosphate <=> D-Fructose 6-phosphate in the cytosol. Glucose-6-Phosphate Isomerase (EC 5.3.1.9), encoded by 1158705.3.456_27.peg. MetaNetX MNXR102535.
- D-Glucose 1-phosphate <=> D-Glucose 6-phosphate in the cytosol. Phosphoglucomutase (EC 5.4.2.2, 5.4.2.5, 5.4.2.8), no gene assigned. KEGG R08639; MetaNetX MNXR102548.
- H2O + Salicin 6-phosphate => 2-(Hydroxymethyl)phenol + beta-D-glucose 6-phosphate in the cytosol. Salicin 6 phosphate glucohydrolase (EC 3.2.1.86), encoded by U3W_RS16550. MetaNetX MNXR54928.
- Arbutin 6-phosphate + H2O => D-Glucose 6-phosphate + Hydroquinone in the cytosol. Arbutin 6-phosphate glucohydrolase (EC 3.2.1.86), encoded by U3W_RS16550. MetaNetX MNXR80352.
- Arbutin 6-phosphate + H2O => beta-D-glucose 6-phosphate + Hydroquinone in the cytosol. Arbutin 6-phosphate glucohydrolase (EC 3.2.1.86), encoded by U3W_RS16550. MetaNetX MNXR79708.
- Ethanol + NAD+ <=> Acetaldehyde + H+ + NADH in the cytosol. alcohol dehydrogenase (ethanol) (EC 1.1.1.1, 1.1.1.71), encoded by U3W_RS04765 or U3W_RS15970. Rhea 25293; KEGG R00754; MetaNetX MNXR95725.
- Acetaldehyde + H2O + NAD+ => Acetate + 2 H+ + NADH in the cytosol. Aldehyde Dehydrogenase (Acetaldehyde, NAD) (EC 1.2.1.3, 1.2.1.5), encoded by U3W_RS12395 or U3W_RS11480. Rhea 25297; KEGG R00710; MetaNetX MNXR95749.
- Acetate + ATP + CoA => Acetyl-CoA + AMP + Diphosphate in the cytosol. Acetyl Coenzyme A Synthetase (EC 6.2.1.1), encoded by U3W_RS10195. Rhea 23179; KEGG R00235; MetaNetX MNXR95413.
- S-Acetyldihydrolipoamide + CoA <=> Acetyl-CoA + dihydrolipoamide in the cytosol. pyruvate dehydrogenase (dihydrolipoamide) reversible (EC 2.3.1.12), encoded by U3W_RS07075. MetaNetX MNXR55828.
- dihydrolipoamide + NAD+ => H+ + lipoamide + NADH in the cytosol. pyruvate dehydrogenase (dihydrolipoamide dehydrogenase) (EC 1.8.1.4), encoded by U3W_RS09165 or U3W_RS07080 or U3W_RS04710. MetaNetX MNXR55548.
- Acetaldehyde + Thiamine diphosphate <=> Hydroxy ethyl Thiamin diphosphate in the cytosol. Thiamin diphosphate carboxylase, encoded by U3W_RS16165. MetaNetX MNXR73687.
- D-Glyceraldehyde + H2O + NAD+ => D-glycerate + 2 H+ + NADH in the cytosol. aldehyde dehydrogenase D glyceraldehyde NAD, encoded by U3W_RS12395 or U3W_RS11480.
- 6-Phospho-beta-D-glucosyl-(1,4)-D-glucose + H2O => D-Glucose 6-phosphate + D-glucose in the cytosol. 6-phospho-beta-glucosidase (EC 3.2.1.86), encoded by U3W_RS16550. MetaNetX MNXR93692.
- beta D-glucose <=> D-glucose in the cytosol. aldose 1-epimerase (glucose), reversible (EC 5.1.3.3), encoded by U3W_RS13450. MetaNetX MNXR93728.
- ATP + D-glucose => ADP + D-Glucose 6-phosphate + H+ in the cytosol. Hexokinase (D-Glucose:ATP) (EC 2.7.1.1, 2.7.1.2), encoded by U3W_RS09305. Rhea 17828; KEGG R00299; MetaNetX MNXR100612.
- D-Glycerate 2-phosphate <=> H2O + Phosphoenolpyruvate in the cytosol. Enolase (EC 4.2.1.11), encoded by 1158705.3.296_3.peg. Rhea 10167; KEGG R00658; MetaNetX MNXR97932.
- ADP + H+ + Phosphoenolpyruvate => ATP + Pyruvate in the cytosol. Pyruvate Kinase (EC 2.7.1.40), encoded by 1158705.3.1194_36.peg. Rhea 18160; KEGG R00200; MetaNetX MNXR103371.
- L-lactate + NAD+ <=> H+ + NADH + Pyruvate in the cytosol. L-Lactate Dehydrogenase (EC 1.1.1.27), encoded by U3W_RS14745 or U3W_RS16425. Rhea 23447; KEGG R00703; MetaNetX MNXR101040.
- ATP + D-Fructose 1-phosphate => ADP + D-Fructose 1,6-bisphosphate + H+ in the cytosol. fructose-1-phosphate kinase (EC 2.7.1.56), encoded by U3W_RS12765 and U3W_RS05230. MetaNetX MNXR2301.
- ATP + beta D-glucose => ADP + beta-D-glucose 6-phosphate + H+ in the cytosol. ATPD-glucose 6-phosphotransferase (EC 2.7.1.1), encoded by U3W_RS09305. MetaNetX MNXR5673.
- ATP + D-Tagatose 6-phosphate => ADP + H+ + D-Tagatose 1,6-biphosphate in the cytosol. Phosphofructokinase (EC 2.7.1.11), encoded by (U3W_RS05230 and U3W_RS12765) or U3W_RS10030. MetaNetX MNXR4173.

Genes: U3W_RS16550, U3W_RS10195, U3W_RS08615, U3W_RS04765, U3W_RS15970, U3W_RS12395, U3W_RS11480, 1158705.3.296_3.peg, 1158705.3.1641_5.peg, 1158705.3.2115_4.peg, 1158705.3.2023_9.peg, U3W_RS12765, U3W_RS05230, U3W_RS06425, U3W_RS13450, 1158705.3.1184_15.peg, 1158705.3.1452_12.peg, U3W_RS09305, U3W_RS14745, U3W_RS16425, U3W_RS07075, U3W_RS09165, U3W_RS07080, U3W_RS04710, 1158705.3.1195_22.peg, U3W_RS10030, 1158705.3.456_27.peg, 1158705.3.293_30.peg, 1158705.3.1929_33.peg, 1158705.3.295_34.peg, 1158705.3.1194_36.peg, U3W_RS16165, 1158705.3.294_45.peg